One subsystem of Male whole body metabolic reconstruction, Harvetta. (Digital-Metabolic-Twin-Centre/gpuGEM), a genome-scale metabolic model of Homo sapiens: 280 reactions and 100 genes (part 42 of 58).

(continued) and NSF and ATP5MC1 and ATP5PD and ATP5PF and ATP5MF and ATP5ME and ATP5PB) or (ATP5MG and NSF and ATP5MC1 and ATP5MF and ATP5PD and ATP5PF and ATP5ME and ATP5PB) or (ATP5MG and NSF and ATP5PD and ATP5PF and ATP5MC2 and ATP5PB and ATP5MF and ATP5ME) or (NSF and ATP5MF and ATP5PB and ATP5PD and ATP5PF and ATP5ME and ATP5MC3 and ATP5MG) or (ATP5MG and ATP5MC2 and NSF and ATP5PD and ATP5MF and ATP5PB and ATP5PF and ATP5ME) or (NSF and ATP5MF and ATP5PB and ATP5PD and ATP5ME and ATP5MC3 and ATP5MG and ATP5PF) or (ATP5MC2 and NSF and ATP5PB and ATP5PD and ATP5ME and ATP5MG and ATP5MF and ATP5PF) or (ATP5MC3 and NSF and ATP5MF and ATP5PB and ATP5PD and ATP5ME and ATP5MG and ATP5PF) or (NSF and ATP5PD and ATP5PF and ATP5ME and ATP5MC3 and ATP5PB and ATP5MG and ATP5MF) or (NSF and ATP5PB and ATP5PF and ATP5PD and ATP5ME and ATP5MC3 and ATP5MG and ATP5MF) or (ATP5MG and NSF and ATP5PD and ATP5MF and ATP5PB and ATP5PF and ATP5MC1 and ATP5ME) or (NSF and ATP5MF and ATP5PB and ATP5PD and ATP5MC1 and ATP5ME and ATP5MG and ATP5PF) or (NSF and ATP5MF and ATP5PB and ATP5PD and ATP5ME and ATP5MG and ATP5PF and ATP5MC3) or (ATP5MG and NSF and ATP5PD and ATP5PF and ATP5MC2 and ATP5MF and ATP5ME and ATP5PB) or (ATP5MG and NSF and ATP5MC1 and ATP5MF and ATP5PB and ATP5PD and ATP5PF and ATP5ME) or (ATP5MG and ATP5MC2 and NSF and ATP5PD and ATP5PF and ATP5MF and ATP5ME and ATP5PB) or (NSF and ATP5PB and ATP5PD and ATP5PF and ATP5ME and ATP5MG and ATP5MC2 and ATP5MF) or (ATP5MG and NSF and ATP5PD and ATP5MF and ATP5PF and ATP5MC2 and ATP5PB and ATP5ME) or (ATP5MC3 and NSF and ATP5PD and ATP5ME and ATP5PB and ATP5MG and ATP5MF and ATP5PF) or (ATP5MG and ATP5MC2 and NSF and ATP5PD and ATP5MF and ATP5PF and ATP5PB and ATP5ME) or (NSF and ATP5PB and ATP5PD and ATP5ME and ATP5MG and ATP5MF and ATP5MC3 and ATP5PF) or (ATP5MC2 and NSF and ATP5PB and ATP5PD and ATP5PF and ATP5ME and ATP5MG and ATP5MF) or (ATP5MG and NSF and ATP5PD and ATP5MF and ATP5PF and ATP5MC3 and ATP5ME and ATP5PB) or (NSF and ATP5PB and ATP5PD and ATP5ME and ATP5MG and ATP5PF and ATP5MC3 and ATP5MF) or (ATP5MG and NSF and ATP5PD and ATP5MF and ATP5PB and ATP5PF and ATP5ME and ATP5MC3) or (ATP5MG and NSF and ATP5PD and ATP5MF and ATP5PB and ATP5PF and ATP5ME and ATP5MC3) or (ATP5MC3 and NSF and ATP5PB and ATP5PD and ATP5ME and ATP5MG and ATP5PF and ATP5MF) or (ATP5MC3 and ATP5MG and NSF and ATP5PD and ATP5MF and ATP5PB and ATP5PF and ATP5ME) or (NSF and ATP5PB and ATP5PD and ATP5MC1 and ATP5ME and ATP5MG and ATP5MF and ATP5PF) or (ATP5MG and NSF and ATP5PD and ATP5MF and ATP5MC3 and ATP5PF and ATP5ME and ATP5PB) or (NSF and ATP5PD and ATP5PF and ATP5ME and ATP5MC3 and ATP5PB and ATP5MG and ATP5MF) or (ATP5MG and NSF and ATP5PD and ATP5MF and ATP5PB and ATP5MC3 and ATP5PF and ATP5ME) or (ATP5MG and NSF and ATP5PD and ATP5PF and ATP5MF and ATP5ME and ATP5MC3 and ATP5PB) or (NSF and ATP5PB and ATP5PD and ATP5ME and ATP5MC3 and ATP5MG and ATP5MF and ATP5PF) or (ATP5MG and ATP5MC2 and NSF and ATP5PD and ATP5PB and ATP5PF and ATP5MF and ATP5ME) or (NSF and ATP5PF and ATP5PB and ATP5PD and ATP5MC1 and ATP5ME and ATP5MG and ATP5MF) or (ATP5MC3 and NSF and ATP5PD and ATP5PF and ATP5ME and ATP5PB and ATP5MG and ATP5MF) or (ATP5MG and ATP5MC2 and NSF and ATP5PD and ATP5MF and ATP5PF and ATP5ME and ATP5PB) or (ATP5MG and NSF and ATP5PD and ATP5PB and ATP5MF and ATP5MC3 and ATP5PF and ATP5ME) or (ATP5MG and NSF and ATP5PD and ATP5MF and ATP5PB and ATP5PF and ATP5MC3 and ATP5ME) or (NSF and ATP5PB and ATP5PD and ATP5PF and ATP5ME and ATP5MG and ATP5MC2 and ATP5MF) or (ATP5MG and NSF and ATP5PD and ATP5PB and ATP5MF and ATP5MC2 and ATP5PF and ATP5ME) or (ATP5MC3 and ATP5MG and NSF and ATP5PD and ATP5MF and ATP5PF and ATP5ME and ATP5PB) or (NSF and ATP5MF and ATP5PD and ATP5ME and ATP5PB and ATP5MG and ATP5MC2 and ATP5PF) or (NSF and ATP5PB and ATP5PD and ATP5PF and ATP5MC1 and ATP5ME and ATP5MG and ATP5MF) or (ATP5MC2 and NSF and ATP5MF and ATP5PB and ATP5PD and ATP5ME and ATP5MG and ATP5PF) or (ATP5MC3 and ATP5MG and NSF and ATP5PD and ATP5PB and ATP5PF and ATP5MF and ATP5ME) or (ATP5MC3 and ATP5MG and NSF and ATP5PD and ATP5MF and ATP5PF and ATP5ME and ATP5PB) or (ATP5MG and NSF and ATP5PD and ATP5PB and ATP5MF and ATP5MC1 and ATP5PF and ATP5ME) or (ATP5MG and NSF and ATP5PD and ATP5MF and ATP5MC2 and ATP5PB and ATP5PF and ATP5ME) or (ATP5MG and NSF and ATP5MC1 and ATP5PD and ATP5PB and ATP5MF and ATP5PF and ATP5ME) or (ATP5MC3 and ATP5MG and NSF and ATP5PD and ATP5MF and ATP5PB and ATP5PF and ATP5ME) or (ATP5MG and NSF and ATP5MC1 and ATP5PD and ATP5MF and ATP5PB and ATP5PF and ATP5ME) or (ATP5MG and NSF and ATP5PD and ATP5MF and ATP5PB and ATP5PF and ATP5MC1 and ATP5ME) or (ATP5MG and NSF and ATP5PD and ATP5MF and ATP5PF and ATP5ME and ATP5MC3 and ATP5PB) or (ATP5MC2 and NSF and ATP5PB and ATP5PD and ATP5PF and ATP5ME and ATP5MG and ATP5MF) or (ATP5MG and NSF and ATP5MC1 and ATP5PD and ATP5PB and ATP5MF and ATP5PF and ATP5ME) or (NSF and ATP5MF and ATP5PB and ATP5PD and ATP5ME and ATP5MC3 and ATP5MG and ATP5PF) or (NSF and ATP5PB and ATP5PD and ATP5ME and ATP5MC3 and ATP5MG and ATP5PF and ATP5MF) or (ATP5MG and NSF and ATP5MC1 and ATP5PB and ATP5PD and ATP5PF and ATP5MF and ATP5ME) or (ATP5MC3 and ATP5MG and NSF and ATP5PD and ATP5PB and ATP5PF and ATP5MF and ATP5ME) or (ATP5MG and NSF and ATP5PD and ATP5MF and ATP5PF and ATP5MC1 and ATP5ME and ATP5PB) or (ATP5MG and NSF and ATP5MC1 and ATP5PB and ATP5MF and ATP5PD and ATP5PF and ATP5ME) or (ATP5MC3 and NSF and ATP5MF and ATP5PD and ATP5PF and ATP5ME and ATP5PB and ATP5MG) or (ATP5MG and NSF and ATP5PD and ATP5PB and ATP5PF and ATP5MF and ATP5MC3 and ATP5ME) or (ATP5MG and NSF and ATP5PD and ATP5MF and ATP5PF and ATP5MC1 and ATP5ME and ATP5PB) or (ATP5MG and NSF and ATP5PD and ATP5PB and ATP5MF and ATP5PF and ATP5ME and ATP5MC3) or (ATP5MG and NSF and ATP5PD and ATP5MF and ATP5MC2 and ATP5PF and ATP5ME and ATP5PB) or (NSF and ATP5PB and ATP5PD and ATP5ME and ATP5MG and ATP5MC2 and ATP5MF and ATP5PF) or (NSF and ATP5MF and ATP5PB and ATP5PD and ATP5PF and ATP5ME and ATP5MG and ATP5MC3) or (ATP5MG and NSF and ATP5PD and ATP5PB and ATP5MF and ATP5MC2 and ATP5PF and ATP5ME) or (ATP5MC2 and NSF and ATP5MF and ATP5PB and ATP5PD and ATP5PF and ATP5ME and ATP5MG) or (NSF and ATP5MF and ATP5PB and ATP5PD and ATP5MC1 and ATP5ME and ATP5MG and ATP5PF) or (NSF and ATP5MF and ATP5PF and ATP5PD and ATP5ME and ATP5PB and ATP5MG and ATP5MC2) or (ATP5MG and NSF and ATP5MC1 and ATP5PD and ATP5MF and ATP5PF and ATP5ME and ATP5PB) or (ATP5MG and NSF and ATP5MC1 and ATP5PD and ATP5PF and ATP5MF and ATP5ME and ATP5PB) or (ATP5MG and NSF and ATP5PD and ATP5PF and ATP5MF and ATP5MC1 and ATP5ME and ATP5PB) or (ATP5MG and NSF and ATP5PD and ATP5MF and ATP5MC1 and ATP5PF and ATP5ME and ATP5PB) or (ATP5MG and NSF and ATP5MC1 and ATP5PD and ATP5PF and ATP5MF and ATP5ME and ATP5PB) or (ATP5MC2 and NSF and ATP5PD and ATP5ME and ATP5PB and ATP5MG and ATP5PF and ATP5MF) or (ATP5MG and NSF and ATP5PD and ATP5MF and ATP5PB and ATP5MC1 and ATP5PF and ATP5ME) or (NSF and ATP5PD and ATP5ME and ATP5MC3 and ATP5PB and ATP5MG and ATP5MF and ATP5PF) or (ATP5MG and NSF and ATP5PD and ATP5MF and ATP5PB and ATP5PF and ATP5MC3 and ATP5ME) or (ATP5MG and ATP5MC2 and NSF and ATP5PD and ATP5PB and ATP5MF and ATP5PF and ATP5ME) or (ATP5MG and NSF and ATP5PD and ATP5PB and ATP5MF and ATP5PF and ATP5MC3 and ATP5ME) or (ATP5MG and NSF and ATP5PD and ATP5PF and ATP5MF and ATP5MC3 and ATP5ME and ATP5PB) or (ATP5MG and ATP5MC2 and NSF and ATP5PD and ATP5MF and ATP5PB and ATP5PF and ATP5ME) or (ATP5MC3 and NSF and ATP5MF and ATP5PB and ATP5PD and ATP5PF and ATP5ME and ATP5MG) or (ATP5MG and NSF and ATP5PD and ATP5PB and ATP5PF and ATP5MF and ATP5ME and ATP5MC3) or (ATP5MC3 and NSF and ATP5PB and ATP5PD and ATP5ME and ATP5MG and ATP5MF and ATP5PF) or (ATP5MC3 and ATP5MG and NSF and ATP5PD and ATP5MF and ATP5PB and ATP5PF and ATP5ME) or (ATP5MC2 and NSF and ATP5PD and ATP5ME and ATP5PB and ATP5MG and ATP5MF and ATP5PF) or (NSF and ATP5PB and ATP5PD and ATP5MC1 and ATP5ME and ATP5MG and ATP5PF and ATP5MF) or (NSF and ATP5MF and ATP5PD and ATP5ME and ATP5MC3 and ATP5PB and ATP5MG and ATP5PF) or (ATP5MG and NSF and ATP5PD and ATP5MC2 and ATP5MF and ATP5PF and ATP5ME and ATP5PB) or (NSF and ATP5PF and ATP5PB and ATP5PD and ATP5ME and ATP5MG and ATP5MC3 and ATP5MF) or (ATP5MG and NSF and ATP5PD and ATP5PB and ATP5PF and ATP5MC2 and ATP5MF and ATP5ME) or (ATP5MC3 and ATP5MG and NSF and ATP5PD and ATP5MF and ATP5PF and ATP5ME and ATP5PB) or (ATP5MG and NSF and ATP5MC1 and ATP5MF and ATP5PB and ATP5PD and ATP5PF and ATP5ME) or (ATP5MC3 and ATP5MG and NSF and ATP5PD and ATP5MF and ATP5PF and ATP5ME and ATP5PB) or (ATP5MC3 and NSF and ATP5MF and ATP5PD and ATP5ME and ATP5PB and ATP5MG and ATP5PF) or (ATP5MG and ATP5MC2 and NSF and ATP5PD and ATP5PB and ATP5MF and ATP5PF and ATP5ME) or (NSF and ATP5MF and ATP5PD and ATP5ME and ATP5MC3 and ATP5PB and ATP5MG and ATP5PF) or (NSF and ATP5MF and ATP5PD and ATP5MC1 and ATP5ME and ATP5PB and ATP5MG and ATP5PF) or (NSF and ATP5MF and ATP5PD and ATP5MC1 and ATP5ME and ATP5PB and ATP5MG and ATP5PF) or (NSF and ATP5PB and ATP5PD and ATP5ME and ATP5MG and ATP5MF and ATP5MC3 and ATP5PF) or (ATP5MG and NSF and ATP5PD and ATP5MF and ATP5PF and ATP5PB and ATP5ME and ATP5MC3) or (ATP5MG and NSF and ATP5PD and ATP5MF and ATP5PB and ATP5PF and ATP5ME and ATP5MC3) or (ATP5MG and NSF and ATP5PD and ATP5PB and ATP5MF and ATP5PF and ATP5ME and ATP5MC3) or (NSF and ATP5PB and ATP5PD and ATP5MC1 and ATP5ME and ATP5MG and ATP5MF and ATP5PF) or (ATP5MG and NSF and ATP5MC1 and ATP5PD and ATP5PB and ATP5PF and ATP5MF and ATP5ME) or (ATP5MC2 and NSF and ATP5MF and ATP5PD and ATP5ME and ATP5PB and ATP5MG and ATP5PF) or (NSF and ATP5PB and ATP5PD and ATP5ME and ATP5MC3 and ATP5MG and ATP5MF and ATP5PF) or (ATP5MG and NSF and ATP5PD and ATP5PF and ATP5MF and ATP5PB and ATP5MC1 and ATP5ME) or (NSF and ATP5PB and ATP5PD and ATP5PF and ATP5ME and ATP5MC3 and ATP5MG and ATP5MF) or (NSF and ATP5PD and ATP5ME and ATP5PB and ATP5MG and ATP5MC2 and ATP5MF and ATP5PF) or (NSF and ATP5MF and ATP5PB and ATP5PD and ATP5ME and ATP5MG and ATP5PF and ATP5MC3) or (ATP5MG and ATP5MC2 and NSF and ATP5PD and ATP5MF and ATP5PF and ATP5ME and ATP5PB) or (ATP5MG and NSF and ATP5PD and ATP5PF and ATP5MF and ATP5MC2 and ATP5ME and ATP5PB) or (NSF and ATP5PB and ATP5PD and ATP5MC1 and ATP5ME and ATP5MG and ATP5MF and ATP5PF) or (NSF and ATP5MF and ATP5PB and ATP5PD and ATP5PF and ATP5ME and ATP5MG and ATP5MC2) or (ATP5MG and NSF and ATP5PD and ATP5MF and ATP5PB and ATP5MC3 and ATP5PF and ATP5ME) or (ATP5MC3 and NSF and ATP5PD and ATP5PF and ATP5ME and ATP5PB and ATP5MG and ATP5MF) or (NSF and ATP5MF and ATP5PB and ATP5PD and ATP5PF and ATP5ME and ATP5MC3 and ATP5MG) or (NSF and ATP5MF and ATP5PD and ATP5ME and ATP5PB and ATP5MG and ATP5MC2 and ATP5PF) or (ATP5MG and NSF and ATP5MC1 and ATP5MF and ATP5PD and ATP5PF and ATP5ME and ATP5PB) or (ATP5MG and ATP5MC2 and NSF and ATP5PD and ATP5MF and ATP5PB and ATP5PF and ATP5ME) or (ATP5MG and NSF and ATP5PD and ATP5PB and ATP5MF and ATP5MC3 and ATP5PF and ATP5ME) or (ATP5MG and ATP5MC2 and NSF and ATP5PD and ATP5PB and ATP5PF and ATP5MF and ATP5ME) or (ATP5MC3 and NSF and ATP5PB and ATP5PD and ATP5ME and ATP5MG and ATP5MF and ATP5PF) or (ATP5MG and NSF and ATP5MC1 and ATP5PD and ATP5PB and ATP5MF and ATP5PF and ATP5ME) or (ATP5MG and NSF and ATP5MC1 and ATP5PD and ATP5MF and ATP5PB and ATP5PF and ATP5ME) or (ATP5MG and NSF and ATP5MC1 and ATP5PB and ATP5MF and ATP5PD and ATP5PF and ATP5ME) or (ATP5MG and NSF and ATP5PD and ATP5PB and ATP5MC2 and ATP5PF and ATP5MF and ATP5ME) or (NSF and ATP5PB and ATP5PF and ATP5PD and ATP5ME and ATP5MG and ATP5MC2 and ATP5MF) or (ATP5MC3 and ATP5MG and NSF and ATP5PD and ATP5MF and ATP5PF and ATP5ME and ATP5PB) or (ATP5MC3 and ATP5MG and NSF and ATP5PD and ATP5PB and ATP5MF and ATP5PF and ATP5ME) or (ATP5MG and NSF and ATP5PD and ATP5PF and ATP5PB and ATP5MF and ATP5ME and ATP5MC3) or (ATP5MC2 and NSF and ATP5PF and ATP5PB and ATP5PD and ATP5ME and ATP5MG and ATP5MF) or (NSF and ATP5MF and ATP5PD and ATP5MC1 and ATP5ME and ATP5PB and ATP5MG and ATP5PF) or (ATP5MG and NSF and ATP5MC1 and ATP5MF and ATP5PF and ATP5PB and ATP5PD and ATP5ME) or (NSF and ATP5PF and ATP5PB and ATP5PD and ATP5ME and ATP5MG and ATP5MC2 and ATP5MF) or (ATP5MG and NSF and ATP5MC1 and ATP5PD and ATP5MF and ATP5PF and ATP5ME and ATP5PB) or (ATP5MG and NSF and ATP5PD and ATP5PF and ATP5PB and ATP5MF and ATP5MC1 and ATP5ME) or (ATP5MG and NSF and ATP5MC1 and ATP5PD and ATP5MF and ATP5PB and ATP5PF and ATP5ME) or (ATP5MC3 and ATP5MG and NSF and ATP5PD and ATP5MF and ATP5PF and ATP5ME and ATP5PB) or (ATP5MC3 and ATP5MG and NSF and ATP5PD and ATP5PB and ATP5MF and ATP5PF and ATP5ME)or (ATP5MG and NSF and ATP5PD and ATP5PF and ATP5MF and ATP5MC3 and ATP5ME and ATP5PB) or (NSF and ATP5PB and ATP5PD and ATP5ME and ATP5MC3 and ATP5MG and ATP5MF and ATP5PF) or (ATP5MG and NSF and ATP5PD and ATP5MF and ATP5MC2 and ATP5PF and ATP5ME and ATP5PB) or (ATP5MG and NSF and ATP5MC1 and ATP5PD and ATP5MF and ATP5PB and ATP5PF and ATP5ME) or (ATP5MG and NSF and ATP5MC1 and ATP5PB and ATP5PD and ATP5MF and ATP5PF and ATP5ME) or (ATP5MG and NSF and ATP5PD and ATP5MF and ATP5PF and ATP5ME and ATP5MC3 and ATP5PB) or (ATP5MC3 and ATP5MG and NSF and ATP5PD and ATP5MF and ATP5PF and ATP5ME and ATP5PB) or (ATP5MC2 and NSF and ATP5MF and ATP5PB and ATP5PD and ATP5ME and ATP5MG and ATP5PF) or (NSF and ATP5PD and ATP5ME and ATP5PB and ATP5MG and ATP5MC2 and ATP5PF and ATP5MF) or (ATP5MG and NSF and ATP5PD and ATP5MF and ATP5PF and ATP5MC1 and ATP5ME and ATP5PB) or (ATP5MG and NSF and ATP5MC1 and ATP5PD and ATP5MF and ATP5PF and ATP5ME and ATP5PB) or (ATP5MG and NSF and ATP5PD and ATP5MF and ATP5PF and ATP5ME and ATP5MC3 and ATP5PB) or (ATP5MG and NSF and ATP5PD and ATP5MC2 and ATP5PB and ATP5MF and ATP5PF and ATP5ME) or (ATP5MC3 and NSF and ATP5PB and ATP5PF and ATP5PD and ATP5ME and ATP5MG and ATP5MF) or (ATP5MG and NSF and ATP5MC1 and ATP5PD and ATP5MF and ATP5PF and ATP5ME and ATP5PB) or (ATP5MC3 and NSF and ATP5PB and ATP5PD and ATP5PF and ATP5ME and ATP5MG and ATP5MF) or (ATP5MC2 and NSF and ATP5PD and ATP5ME and ATP5PB and ATP5MG and ATP5PF and ATP5MF) or (ATP5MG and NSF and ATP5PD and ATP5MF and ATP5PB and ATP5PF and ATP5ME and ATP5MC3) or (ATP5MG and NSF and ATP5PD and ATP5MF and ATP5MC2 and ATP5PF and ATP5ME and ATP5PB) or (ATP5MG and ATP5MC2 and NSF and ATP5PD and ATP5MF and ATP5PF and ATP5ME and ATP5PB) or (ATP5MG and NSF and ATP5PD and ATP5MF and ATP5PB and ATP5PF and ATP5MC1 and ATP5ME) or (NSF and ATP5PB and ATP5PD and ATP5PF and ATP5ME and ATP5MG and ATP5MF and ATP5MC3) or (ATP5MG and NSF and ATP5PD and ATP5PB and ATP5MF and ATP5PF and ATP5ME and ATP5MC3) or (ATP5MC2 and NSF and ATP5PF and ATP5PD and ATP5ME and ATP5PB and ATP5MG and ATP5MF) or (NSF and ATP5PB and ATP5PD and ATP5ME and ATP5MC3 and ATP5MG and ATP5PF and ATP5MF) or (ATP5MG and ATP5MC2 and NSF and ATP5PD and ATP5PB and ATP5MF and ATP5PF and ATP5ME) or (ATP5MG and ATP5MC2 and NSF and ATP5PD and ATP5MF and ATP5PB and ATP5PF and ATP5ME) or (ATP5MG and NSF and ATP5PD and ATP5PF and ATP5MF and ATP5MC1 and ATP5ME and ATP5PB) or (ATP5MG and NSF and ATP5MC1 and ATP5PD and ATP5MF and ATP5PF and ATP5ME and ATP5PB) or (ATP5MG and NSF and ATP5MC1 and ATP5MF and ATP5PB and ATP5PD and ATP5PF and ATP5ME) or (NSF and ATP5PB and ATP5PD and ATP5ME and ATP5MG and ATP5PF and ATP5MC3 and ATP5MF) or (ATP5MG and NSF and ATP5MC1 and ATP5PD and ATP5MF and ATP5PB and ATP5PF and ATP5ME) or (NSF and ATP5PD and ATP5ME and ATP5PB and ATP5MG and ATP5MC2 and ATP5PF and ATP5MF) or (ATP5MC3 and ATP5MG and NSF and ATP5PD and ATP5PF and ATP5PB and ATP5MF and ATP5ME) or (ATP5MG and NSF and ATP5MC1 and ATP5PB and ATP5MF and ATP5PD and ATP5PF and ATP5ME) or (NSF and ATP5PB and ATP5PD and ATP5PF and ATP5ME and ATP5MC3 and ATP5MG and ATP5MF) or (NSF and ATP5PF and ATP5PB and ATP5PD and ATP5MC1 and ATP5ME and ATP5MG and ATP5MF) or (ATP5MG and NSF and ATP5PD and ATP5MF and ATP5PB and ATP5PF and ATP5MC2 and ATP5ME) or (ATP5MG and NSF and ATP5PD and ATP5PF and ATP5MF and ATP5PB and ATP5MC3 and ATP5ME) or (ATP5MG and NSF and ATP5PD and ATP5MF and ATP5PB and ATP5PF and ATP5MC3 and ATP5ME) or (NSF and ATP5PD and ATP5PF and ATP5ME and ATP5PB and ATP5MG and ATP5MF and ATP5MC3) or (NSF and ATP5MF and ATP5PD and ATP5ME and ATP5PB and ATP5MG and ATP5MC2 and ATP5PF) or (NSF and ATP5MF and ATP5PF and ATP5PB and ATP5PD and ATP5ME and ATP5MG and ATP5MC3) or (NSF and ATP5PB and ATP5PD and ATP5ME and ATP5MG and ATP5MC2 and ATP5PF and ATP5MF) or (ATP5MC2 and NSF and ATP5MF and ATP5PB and ATP5PD and ATP5ME and ATP5MG and ATP5PF) or (ATP5MC3 and NSF and ATP5PB and ATP5PF and ATP5PD and ATP5ME and ATP5MG and ATP5MF) or (NSF and ATP5PB and ATP5PD and ATP5MC1 and ATP5ME and ATP5MG and ATP5MF and ATP5PF) or (ATP5MG and NSF and ATP5PD and ATP5PB and ATP5PF and ATP5MF and ATP5MC1 and ATP5ME) or (NSF and ATP5PB and ATP5PD and ATP5ME and ATP5MG and ATP5MC2 and ATP5MF and ATP5PF) or (NSF and ATP5MF and ATP5PB and ATP5PD and ATP5MC1 and ATP5ME and ATP5MG and ATP5PF) or (ATP5MG and NSF and ATP5PD and ATP5MF and ATP5PF and ATP5MC3 and ATP5ME and ATP5PB) or (NSF and ATP5PD and ATP5ME and ATP5PB and ATP5MG and ATP5MC2 and ATP5MF and ATP5PF) or (ATP5MG and NSF and ATP5PD and ATP5PB and ATP5PF and ATP5MF and ATP5MC1 and ATP5ME) or (ATP5MG and NSF and ATP5MC1 and ATP5MF and ATP5PB and ATP5PD and ATP5PF and ATP5ME) or (NSF and ATP5MF and ATP5PB and ATP5PD and ATP5ME and ATP5MG and ATP5PF and ATP5MC3) or (NSF and ATP5PB and ATP5PD and ATP5MC1 and ATP5ME and ATP5MG and ATP5MF and ATP5PF) or (ATP5MG and NSF and ATP5MC1 and ATP5MF and ATP5PF and ATP5PD and ATP5ME and ATP5PB) or (ATP5MG and NSF and ATP5PD and ATP5PB and ATP5MC2 and ATP5MF and ATP5PF and ATP5ME) or (NSF and ATP5PB and ATP5PD and ATP5PF and ATP5ME and ATP5MG and ATP5MF and ATP5MC3) or (ATP5MC2 and NSF and ATP5PF and ATP5PD and ATP5ME and ATP5PB and ATP5MG and ATP5MF) or (ATP5MG and NSF and ATP5MC1 and ATP5MF and ATP5PB and ATP5PD and ATP5PF and ATP5ME) or (NSF and ATP5PB and ATP5PD and ATP5ME and ATP5MC3 and ATP5MG and ATP5MF and ATP5PF) or (NSF and ATP5PB and ATP5PD and ATP5MC1 and ATP5ME and ATP5MG and ATP5PF and ATP5MF) or (ATP5MG and NSF and ATP5PD and ATP5MF and ATP5PF and ATP5ME and ATP5MC3 and ATP5PB) or (ATP5MG and NSF and ATP5PD and ATP5MC2 and ATP5MF and ATP5PF and ATP5ME and ATP5PB) or (ATP5MG and NSF and ATP5MC1 and ATP5PD and ATP5MF and ATP5PF and ATP5ME and ATP5PB) or (NSF and ATP5PB and ATP5PD and ATP5ME and ATP5MG and ATP5MC2 and ATP5MF and ATP5PF) or (NSF and ATP5MF and ATP5PF and ATP5PD and ATP5ME and ATP5MC3 and ATP5PB and ATP5MG) or (ATP5MC3 and NSF and ATP5PF and ATP5PB and ATP5PD and ATP5ME and ATP5MG and ATP5MF) or (NSF and ATP5PB and ATP5PD and ATP5ME and ATP5MG and ATP5PF and ATP5MC3 and ATP5MF) or (ATP5MC3 and NSF and ATP5PD and ATP5ME and ATP5PB and ATP5MG and ATP5PF and ATP5MF) or (ATP5MG and NSF and ATP5MC1 and ATP5PD and ATP5MF and ATP5PB and ATP5PF and ATP5ME) or (ATP5MG and ATP5MC2 and NSF and ATP5PD and ATP5PB and ATP5MF and ATP5PF and ATP5ME) or (ATP5MG and ATP5MC2 and NSF and ATP5PD and ATP5MF and ATP5PF and ATP5ME and ATP5PB) or (ATP5MC2 and NSF and ATP5PB and ATP5PD and ATP5ME and ATP5MG and ATP5PF and ATP5MF) or (NSF and ATP5MF and ATP5PF and ATP5PD and ATP5MC1 and ATP5ME and ATP5PB and ATP5MG) or (ATP5MG and NSF and ATP5PD and ATP5MF and ATP5PF and ATP5MC3 and ATP5ME and ATP5PB) or (ATP5MG and ATP5MC2 and NSF and ATP5PD and ATP5MF and ATP5PB and ATP5PF and ATP5ME) or (ATP5MG and ATP5MC2 and NSF and ATP5PD and ATP5PB and ATP5PF and ATP5MF and ATP5ME) or (ATP5MC3 and ATP5MG and NSF and ATP5PD and ATP5PB and ATP5MF and ATP5PF and ATP5ME) or (ATP5MC3 and NSF and ATP5MF and ATP5PB and ATP5PD and ATP5ME and ATP5MG and ATP5PF) or (NSF and ATP5PB and ATP5PD and ATP5ME and ATP5MC3 and ATP5MG and ATP5PF and ATP5MF) or (NSF and ATP5PF and ATP5PD and ATP5ME and ATP5PB and ATP5MG and ATP5MC3 and ATP5MF) or (ATP5MC2 and NSF and ATP5PD and ATP5PF and ATP5ME and ATP5PB and ATP5MG and ATP5MF) or (ATP5MG and NSF and ATP5PD and ATP5MF and ATP5PB and ATP5PF and ATP5MC3 and ATP5ME) or (NSF and ATP5MF and ATP5PB and ATP5PF and ATP5PD and ATP5ME and ATP5MG and ATP5MC3) or (NSF and ATP5PD and ATP5ME and ATP5PB and ATP5MG and ATP5PF and ATP5MC3 and ATP5MF) or (ATP5MG and NSF and ATP5PD and ATP5MF and ATP5PB and ATP5MC1 and ATP5PF and ATP5ME) or (ATP5MC2 and NSF and ATP5MF and ATP5PB and ATP5PD and ATP5ME and ATP5MG and ATP5PF) or (ATP5MG and NSF and ATP5PD and ATP5PB and ATP5MF and ATP5PF and ATP5ME and ATP5MC3) or (NSF and ATP5MF and ATP5PB and ATP5PD and ATP5ME and ATP5MG and ATP5MC2 and ATP5PF) or (NSF and ATP5PB and ATP5PD and ATP5ME and ATP5MG and ATP5MC3 and ATP5MF and ATP5PF) or (ATP5MG and NSF and ATP5PD and ATP5MF and ATP5MC2 and ATP5PB and ATP5PF and ATP5ME) or (ATP5MG and NSF and ATP5PD and ATP5PF and ATP5MF and ATP5MC1 and ATP5ME and ATP5PB) or (ATP5MG and NSF and ATP5MC1 and ATP5PD and ATP5PF and ATP5MF and ATP5PB and ATP5ME) or (NSF and ATP5MF and ATP5PD and ATP5PF and ATP5ME and ATP5MC3 and ATP5PB and ATP5MG) or (ATP5MG and NSF and ATP5MC1 and ATP5PD and ATP5MF and ATP5PB and ATP5PF and ATP5ME) or (ATP5MG and NSF and ATP5PD and ATP5MF and ATP5PB and ATP5PF and ATP5ME and ATP5MC3) or (NSF and ATP5PD and ATP5PF and ATP5ME and ATP5PB and ATP5MG and ATP5MC2 and ATP5MF) or (ATP5MC2 and NSF and ATP5MF and ATP5PD and ATP5ME and ATP5PB and ATP5MG and ATP5PF) or (ATP5MG and NSF and ATP5MC1 and ATP5MF and ATP5PB and ATP5PD and ATP5PF and ATP5ME) or (ATP5MC3 and NSF and ATP5PB and ATP5PD and ATP5ME and ATP5MG and ATP5PF and ATP5MF) or (ATP5MG and NSF and ATP5PD and ATP5PB and ATP5MF and ATP5PF and ATP5ME and ATP5MC3) or (ATP5MG and NSF and ATP5PD and ATP5MF and ATP5MC1 and ATP5PF and ATP5ME and ATP5PB) or (ATP5MG and ATP5MC2 and NSF and ATP5PD and ATP5MF and ATP5PB and ATP5PF and ATP5ME) or (ATP5MG and NSF and ATP5PD and ATP5MF and ATP5PF and ATP5ME and ATP5MC3 and ATP5PB) or (ATP5MC2 and NSF and ATP5PB and ATP5PD and ATP5ME and ATP5MG and ATP5MF and ATP5PF) or (ATP5MC3 and NSF and ATP5PB and ATP5PD and ATP5ME and ATP5MG and ATP5MF and ATP5PF) or (ATP5MC3 and NSF and ATP5MF and ATP5PD and ATP5ME and ATP5PB and ATP5MG and ATP5PF) or (ATP5MG and NSF and ATP5MC1 and ATP5PF and ATP5MF and ATP5PB and ATP5PD and ATP5ME) or (ATP5MG and NSF and ATP5MC1 and ATP5MF and ATP5PD and ATP5PF and ATP5ME and ATP5PB) or (NSF and ATP5MF and ATP5PF and ATP5PB and ATP5PD and ATP5ME and ATP5MC3 and ATP5MG) or (ATP5MG and NSF and ATP5MC1 and ATP5PD and ATP5PB and ATP5PF and ATP5MF and ATP5ME) or (NSF and ATP5PF and ATP5PB and ATP5PD and ATP5ME and ATP5MC3 and ATP5MG and ATP5MF) or (ATP5MG and NSF and ATP5PD and ATP5MC2 and ATP5PB and ATP5PF and ATP5MF and ATP5ME) or (ATP5MG and NSF and ATP5PD and ATP5MF and ATP5PB and ATP5PF and ATP5ME and ATP5MC3) or (ATP5MC3 and NSF and ATP5MF and ATP5PB and ATP5PD and ATP5PF and ATP5ME and ATP5MG) or (NSF and ATP5MF and ATP5PB and ATP5PF and ATP5PD and ATP5ME and ATP5MC3 and ATP5MG) or (ATP5MG and NSF and ATP5PD and ATP5MF and ATP5PB and ATP5PF and ATP5MC3 and ATP5ME) or (ATP5MC3 and ATP5MG and NSF and ATP5PD and ATP5PF and ATP5MF and ATP5ME and ATP5PB) or (ATP5MG and NSF and ATP5PD and ATP5PB and ATP5PF and ATP5MF and ATP5MC1 and ATP5ME) or (NSF and ATP5MF and ATP5PB and ATP5PD and ATP5ME and ATP5MG and ATP5PF and ATP5MC3) or (ATP5MG and NSF and ATP5MC1 and ATP5PD and ATP5PB and ATP5PF and ATP5MF and ATP5ME) or (NSF and ATP5PB and ATP5PD and ATP5PF and ATP5ME and ATP5MG and ATP5MC2 and ATP5MF) or (NSF and ATP5PD and ATP5PF and ATP5MC1 and ATP5ME and ATP5PB and ATP5MG and ATP5MF) or (NSF and ATP5PD and ATP5ME and ATP5PB and ATP5MG and ATP5MC2 and ATP5MF and ATP5PF) or (ATP5MC2 and NSF and ATP5PB and ATP5PD and ATP5ME and ATP5MG and ATP5MF and ATP5PF) or (ATP5MC3 and ATP5MG and NSF and ATP5PD and ATP5MF and ATP5PF and ATP5ME and ATP5PB) or (ATP5MG and NSF and ATP5MC1 and ATP5PB and ATP5PF and ATP5MF and ATP5PD and ATP5ME) or (ATP5MG and NSF and ATP5MC1 and ATP5PD and ATP5MF and ATP5PB and ATP5PF and ATP5ME) or (ATP5MG and NSF and ATP5PD and ATP5PB and ATP5PF and ATP5MF and ATP5MC3 and ATP5ME) or (NSF and ATP5PB and ATP5PD and ATP5ME and ATP5MG and ATP5MC2 and ATP5PF and ATP5MF) or (ATP5MG and NSF and ATP5PD and ATP5MF and ATP5MC2 and ATP5PF and ATP5ME and ATP5PB) or (NSF and ATP5MF and ATP5PB and ATP5PD and ATP5ME and ATP5MC3 and ATP5MG and ATP5PF) or (NSF and ATP5MF and ATP5PD and ATP5ME and ATP5MC3 and ATP5PB and ATP5MG and ATP5PF) or (NSF and ATP5MF and ATP5PF and ATP5PD and ATP5ME and ATP5PB and ATP5MG and ATP5MC3) or (ATP5MG and NSF and ATP5PD and ATP5PB and ATP5PF and ATP5MF and ATP5MC2 and ATP5ME) or (ATP5MC3 and NSF and ATP5PD and ATP5ME and ATP5PB and ATP5MG and ATP5MF and ATP5PF) or (ATP5MG and ATP5MC2 and NSF and ATP5PD and ATP5MF and ATP5PB and ATP5PF and ATP5ME) or (NSF and ATP5PB and ATP5PD and ATP5ME and ATP5MC3 and ATP5MG and ATP5MF and ATP5PF) or (ATP5MG and NSF and ATP5PD and ATP5MF and ATP5MC2 and ATP5PB and ATP5PF and ATP5ME) or (ATP5MC3 and ATP5MG and NSF and ATP5PD and ATP5PB and ATP5PF and ATP5MF and ATP5ME) or (ATP5MC3 and ATP5MG and NSF and ATP5PD and ATP5PF and ATP5MF and ATP5ME and ATP5PB) or (ATP5MG and NSF and ATP5PD and ATP5PB and ATP5MF and ATP5PF and ATP5MC1 and ATP5ME) or (NSF and ATP5PB and ATP5PD and ATP5PF and ATP5MC1 and ATP5ME and ATP5MG and ATP5MF) or (ATP5MC2 and NSF and ATP5PD and ATP5ME and ATP5PB and ATP5MG and ATP5MF and ATP5PF) or (ATP5MC2 and NSF and ATP5MF and ATP5PB and ATP5PD and ATP5ME and ATP5MG and ATP5PF) or (ATP5MG and NSF and ATP5PD and ATP5PB and ATP5MF and ATP5MC1 and ATP5PF and ATP5ME) or (ATP5MG and NSF and ATP5MC1 and ATP5MF and ATP5PB and ATP5PF and ATP5PD and ATP5ME) or (ATP5MC3 and ATP5MG and NSF and ATP5PD and ATP5PF and ATP5MF and ATP5PB and ATP5ME) or (NSF and ATP5PB and ATP5PD and ATP5ME and ATP5MG and ATP5MC2 and ATP5MF and ATP5PF)or (ATP5MC3 and ATP5MG and NSF and ATP5PD and ATP5PB and ATP5PF and ATP5MF and ATP5ME) or (ATP5MG and NSF and ATP5PD and ATP5MF and ATP5PF and ATP5ME and ATP5MC3 and ATP5PB) or (NSF and ATP5PB and ATP5PF and ATP5PD and ATP5MC1 and ATP5ME and ATP5MG and ATP5MF) or (ATP5MG and NSF and ATP5MC1 and ATP5PD and ATP5MF and ATP5PF and ATP5ME and ATP5PB) or (ATP5MG and NSF and ATP5PD and ATP5MF and ATP5PB and ATP5PF and ATP5MC1 and ATP5ME) or (NSF and ATP5MF and ATP5PB and ATP5PD and ATP5MC1 and ATP5ME and ATP5MG and ATP5PF) or (ATP5MG and ATP5MC2 and NSF and ATP5PD and ATP5PB and ATP5MF and ATP5PF and ATP5ME)) and (ATP5PO and ATP5MGL and DMAC2L)

193. "NADH Dehydrogenase, Mitochondrial", EC 1.6.99.3
   5 Hydrogen Ion [mitochondrion] + NADH [mitochondrion] + Ubiquinone-1 [mitochondrion] → NAD [mitochondrion] + QH2 [mitochondrion] + 4 Hydrogen Ion [compartment i]
   Genes: (NDUFB9 and NDUFS2 and NDUFS1 and NDUFA6 and NDUFA12 and NDUFB3 and NDUFB4 and NDUFS6 and NDUFC2 and NDUFA3 and NDUFA1 and NDUFS7 and NDUFS8 and NDUFB6 and NDUFC1 and NDUFA10 and NDUFS5 and NDUFB10 and MT-ND3 and TUSC3 and NDUFS3 and MT-ND6 and MT-ND4L and NDUFB1 and NDUFA7 and NDUFV1 and NDUFA5 and MT-ND4 and COXFA4 and NDUFA13 and NDUFB8 and NDUFA9 and NDUFA11 and NDUFB5 and NDUFS4 and NDUFB7 and MT-ND2 and NDUFA2 and NDUFA8 and NDUFB2 and MT-ND1 and NDUFV3 and NDUFAB1 and NDUFV2 and MT-ND5) or (NDUFB9 and NDUFS2 and NDUFS1 and NDUFA12 and NDUFA6 and NDUFB3 and NDUFB4 and NDUFS6 and NDUFA3 and NDUFC2 and NDUFA1 and NDUFS7 and NDUFS8 and TUSC3 and NDUFC1 and NDUFV3 and NDUFA10 and NDUFS5 and NDUFB10 and MT-ND3 and NDUFS3 and MT-ND6 and NDUFB6 and MT-ND4L and NDUFB1 and NDUFA7 and NDUFA5 and NDUFV1 and MT-ND4 and COXFA4 and NDUFA13 and NDUFB8 and NDUFA9 and NDUFA11 and NDUFB5 and NDUFS4 and MT-ND2 and NDUFB7 and NDUFA2 and NDUFA8 and NDUFB2 and NDUFAB1 and MT-ND1 and MT-ND5 and NDUFV2) or (NDUFB9 and NDUFS2 and NDUFS1 and NDUFA12 and NDUFA6 and NDUFB3 and NDUFB4 and NDUFS6 and NDUFC2 and NDUFA3 and NDUFS7 and NDUFA1 and NDUFS8 and TUSC3 and NDUFB6 and NDUFC1 and NDUFA10 and NDUFS5 and NDUFB10 and MT-ND3 and NDUFS3 and MT-ND6 and MT-ND4L and NDUFB1 and NDUFA7 and NDUFA5 and NDUFV1 and MT-ND4 and COXFA4 and NDUFA13 and NDUFB8 and NDUFA9 and NDUFB5 and NDUFA11 and NDUFS4 and MT-ND2 and NDUFB7 and NDUFA2 and NDUFA8 and NDUFB2 and NDUFV3 and NDUFAB1 and MT-ND1 and MT-ND5 and NDUFV2) or (NDUFB9 and NDUFS2 and NDUFS1 and NDUFA6 and NDUFA12 and NDUFB3 and NDUFB4 and NDUFS6 and NDUFC2 and NDUFA3 and NDUFS7 and NDUFA1 and NDUFS8 and NDUFC1 and NDUFA10 and NDUFS5 and MT-ND3 and NDUFB10 and NDUFS3 and TUSC3 and MT-ND6 and NDUFB6 and MT-ND4L and NDUFB1 and NDUFA7 and NDUFV1 and NDUFA5 and MT-ND4 and COXFA4 and NDUFA13 and NDUFB8 and NDUFA9 and NDUFB5 and NDUFA11 and NDUFS4 and NDUFB7 and MT-ND2 and NDUFA2 and NDUFA8 and NDUFB2 and NDUFAB1 and MT-ND1 and NDUFV3 and NDUFV2 and MT-ND5) or (NDUFB9 and NDUFS2 and NDUFS1 and NDUFA12 and NDUFA6 and NDUFB3 and NDUFB4 and NDUFS6 and NDUFA3 and NDUFC2 and NDUFA1 and NDUFS7 and NDUFS8 and NDUFC1 and NDUFV3 and NDUFA10 and NDUFS5 and NDUFB10 and MT-ND3 and NDUFS3 and TUSC3 and MT-ND6 and MT-ND4L and NDUFB6 and NDUFB1 and NDUFA7 and NDUFV1 and NDUFA5 and MT-ND4 and COXFA4 and NDUFA13 and NDUFB8 and NDUFA9 and NDUFA11 and NDUFB5 and NDUFS4 and NDUFB7 and MT-ND2 and NDUFA2 and NDUFA8 and NDUFB2 and NDUFAB1 and MT-ND1 and MT-ND5 and NDUFV2) or (NDUFB9 and NDUFS2 and NDUFS1 and NDUFA12 and NDUFA6 and NDUFB3 and NDUFB4 and NDUFS6 and NDUFA3 and NDUFC2 and NDUFS7 and NDUFA1 and NDUFS8 and NDUFB6 and NDUFC1 and NDUFV3 and NDUFA10 and NDUFS5 and MT-ND3 and NDUFB10 and NDUFS3 and TUSC3 and MT-ND6 and MT-ND4L and NDUFB1 and NDUFA7 and NDUFV1 and NDUFA5 and MT-ND4 and COXFA4 and NDUFA13 and NDUFB8 and NDUFA9 and NDUFA11 and NDUFB5 and NDUFS4 and NDUFB7 and MT-ND2 and NDUFA2 and NDUFA8 and NDUFB2 and MT-ND1 and NDUFAB1 and NDUFV2 and MT-ND5) or (NDUFB9 and NDUFS2 and NDUFS1 and NDUFA6 and NDUFA12 and NDUFB3 and NDUFB4 and NDUFS6 and NDUFC2 and NDUFA3 and NDUFA1 and NDUFS7 and NDUFS8 and TUSC3 and NDUFC1 and NDUFA10 and NDUFS5 and MT-ND3 and NDUFB10 and NDUFS3 and MT-ND6 and NDUFB6 and MT-ND4L and NDUFB1 and NDUFA7 and NDUFV1 and NDUFA5 and MT-ND4 and COXFA4 and NDUFA13 and NDUFB8 and NDUFA9 and NDUFB5 and NDUFA11 and NDUFS4 and NDUFB7 and MT-ND2 and NDUFA2 and NDUFA8 and NDUFB2 and MT-ND1 and NDUFV3 and NDUFAB1 and MT-ND5 and NDUFV2) or (NDUFB9 and NDUFS2 and NDUFS1 and NDUFA6 and NDUFA12 and NDUFB3 and NDUFB4 and NDUFS6 and NDUFC2 and NDUFA3 and NDUFS7 and NDUFA1 and NDUFS8 and TUSC3 and NDUFB6 and NDUFC1 and NDUFV3 and NDUFA10 and NDUFS5 and MT-ND3 and NDUFB10 and NDUFS3 and MT-ND6 and MT-ND4L and NDUFB1 and NDUFA7 and NDUFA5 and NDUFV1 and MT-ND4 and COXFA4 and NDUFA13 and NDUFB8 and NDUFA9 and NDUFB5 and NDUFA11 and NDUFS4 and NDUFB7 and MT-ND2 and NDUFA2 and NDUFA8 and NDUFB2 and NDUFAB1 and MT-ND1 and MT-ND5 and NDUFV2 and NDUFB11)

194. "Cytochrome C Oxidase, Mitochondrial Complex Iv"
   Oxygen [mitochondrion] + 8 Hydrogen Ion [mitochondrion] + 4 Ferrocytochrome C [mitochondrion] → 2 Water [mitochondrion] + 4 Ferricytochrome C [mitochondrion] + 4 Hydrogen Ion [compartment i]
   Genes: (UQCRC1 and UQCRH and MT-CYB and UQCR11 and UQCR10 and UQCRC2 and CYC1 and UQCRFS1 and UQCRQ and UQCRB and COX6A1 and COX7A2 and COX6B1 and COX7C and COX4I1 and COX7B and COX5B and COX6A2 and COX6C and COX7B2 and COX8A and COX5A and COX8C) or (UQCRC1 and UQCRH and UQCR10 and UQCR11 and MT-CYB and UQCRC2 and UQCRFS1 and CYC1 and UQCRQ and UQCRB and COX6A1 and COX7A2 and COX6B1 and COX7C and COX4I1 and COX7B and COX5B and COX6A2 and COX6C and COX7B2 and COX8A and COX5A and COX8C)

195. Glycerophosphate Shuttle for Trasnfer of Reducing Equivalents
   FAD + Glycerol 3-phosphate → FADH + Dihydroxyacetone phosphate  (mitochondrion)

196. Complex Ii Reaction for Respiratory Chain
   FADH + Ubiquinone-1 → FAD + QH2  (mitochondrion)
   Genes: (ETFDH and ETFB and ETFA) or (ETFB and ETFA)

197. Inorganic Diphosphatase, EC 3.6.1.1
   Water + Pyrophosphate → Hydrogen Ion + 2 Phosphate  (cytosol)

198. Inorganic Diphosphatase, EC 3.6.1.1
   Water + Pyrophosphate → Hydrogen Ion + 2 Phosphate  (mitochondrion)
   Genes: PPA2 or PPA2 or PPA2 or PPA2

199. "Ubiquinol-6 Cytochrome C Reductase, Complex Iii"
   2 Hydrogen Ion [mitochondrion] + 2 Ferricytochrome C [mitochondrion] + QH2 [mitochondrion] → Ubiquinone-1 [mitochondrion] + 2 Ferrocytochrome C [mitochondrion] + 4 Hydrogen Ion [compartment i]
   Genes: (UQCRC1 and UQCRH and MT-CYB and UQCR10 and UQCR11 and UQCRC2 and UQCRFS1 and CYC1 and UQCRQ and UQCRB) or (UQCRC1 and UQCRH and MT-CYB and UQCR10 and UQCR11 and UQCRC2 and CYC1 and UQCRFS1 and UQCRQ and UQCRB)

200. "Cytochrome C Oxidase, Mitochondrial Complex Iv"
   Oxygen [mitochondrion] + 7.92 Hydrogen Ion [mitochondrion] + 4 Ferrocytochrome C [mitochondrion] → 1.96 Water [mitochondrion] + 4 Ferricytochrome C [mitochondrion] + 0.02 Superoxide [mitochondrion] + 4 Hydrogen Ion [compartment i]
   Genes: COX8A and COX7A2 and COX5B and COX4I1 and COX8C and COX7A2L and COX7C and MT-CO1 and COX7B and COX6A2 and COX6C and MT-CO2 and COX5A and COX6B2 and MT-CO3 and COX7B2 and COX7A1 and COX6B1 and COX4I2 and COX6A1

Subsystem: Oxidative phosphorylation